AGORA2 Prevotella copri ERR1022397: genome-scale metabolic model of Prevotella copri ERR1022397 (version 2.01)
AGORA2 reconstructs the metabolism of human-associated microbes: drafts from KBase/ModelSEED refined with the DEMETER pipeline (Heinken et al. 2023, PMID 36658342).

The model has 1089 reactions, 1025 metabolites and 538 genes. Metabolites by compartment: cytoplasm 823, extracellular 101, periplasm 101.
Reactions are grouped by the subsystem they have in other AGORA2 strains.

Subsystems (reactions, genes):
- Transport, periplasmatic: 205, 0
- Exchange/demand reaction: 112, 103
- Glycerophospholipid metabolism: 111, 17
- Fatty acid synthesis: 100, 8
- Nucleotide interconversion: 46, 22
- Lipopolysaccharide biosynthesis: 30, 12
- Cell wall biosynthesis: 26, 18
- Glycolysis/gluconeogenesis: 22, 19
- Folate metabolism: 22, 19
- Valine, leucine, and isoleucine metabolism: 21, 12
- Peptide metabolism: 18, 3
- Ubiquinone and other terpenoid-quinone biosynthesis: 17, 6
- Citric acid cycle: 16, 11
- Methionine and cysteine metabolism: 16, 19
- Arginine and proline metabolism: 15, 14
- NAD metabolism: 14, 11
- Pentose phosphate pathway: 13, 12
- Pentose and glucuronate interconversions: 12, 11
- Aminosugar metabolism: 12, 17
- Pyrimidine synthesis: 12, 19
- Terpenoid backbone biosynthesis: 12, 9
- Purine synthesis: 11, 12
- Glycine, serine, alanine, and threonine metabolism: 11, 12
- Phenylalanine metabolism: 11, 11
- Fructose and mannose metabolism: 11, 19
- CoA synthesis: 10, 7
- Starch and sucrose metabolism: 10, 12
- Vitamin B2 metabolism: 10, 10
- Histidine metabolism: 10, 8
- Purine catabolism: 9, 9
- Vitamin B12 metabolism: 9, 0
- Pyrimidine catabolism: 9, 7
- Vitamin B6 metabolism: 8, 8
- Thiamine metabolism: 8, 13
- Alanine and aspartate metabolism: 8, 9
- Tryptophan metabolism: 8, 8
- Respiration: 8, 1
- Lysine metabolism: 6, 3
- Propanoate metabolism: 6, 7
- Plant polysaccharide degradation: 6, 3
- Pyruvate metabolism: 5, 6
- Urea cycle: 5, 3
- Galactose metabolism: 5, 20
- Glutamate metabolism: 5, 9
- Nucleotide salvage pathway: 4, 3
- Cholesterol metabolism: 4, 3
- Heme synthesis: 4, 0
- Unassigned: 4, 4
- Fatty acid oxidation: 3, 3
- Glutathione metabolism: 3, 3
- Tyrosine metabolism: 3, 5
- Nucleotide sugar metabolism: 2, 14
- tRNA Charging: 2, 1
- Glyoxylate and dicarboxylate metabolism: 2, 1
- Sulfur metabolism: 2, 2
- Oxidative phosphorylation: 2, 0
- Aminobenzoate degradation: 1, 2
- Biotin metabolism: 1, 1
- Beta-alanine metabolism: 1, 1
- Benzoate degradation: 1, 1
- Tetrahydrobiopterin metabolism: 1, 1
- Miscellaneous: 1, 1
- Drug metabolism: 1, 0
- Squalene and cholesterol synthesis: 1, 1
- Inositol phosphate metabolism: 1, 1
- Others: 1, 1
- Butanoate metabolism: 1, 0
- ROS detoxification: 1, 3
- Reactions with no subsystem: 1, 0